One subsystem of AGORA2 Acinetobacter baumannii AB 1649 8, a genome-scale metabolic model of Acinetobacter baumannii AB 1649 8, version 2.01: 22 reactions and 26 genes.

reaction | equation | compartment | EC | gene rule | PMID
Aminoacetone:Oxygen Oxidoreductase (Deaminating) (Flavin-Containing) | ammonioacetone + H2O + O2 => Hydrogen peroxide + methylglyoxal + Ammonium | cytosol | 1.4.3.21, 1.4.3.4, 1.4.3.6 | B745_RS0103505 | -
aspartate kinase, irreversible | L-aspartate + ATP => 4-Phospho-L-aspartate + ADP | cytosol | - | 1221249.3.1415.peg | -
aspartate-semialdehyde dehydrogenase | L-Aspartate 4-semialdehyde + NADP+ + phosphate <=> 4-Phospho-L-aspartate + H+ + NADPH | cytosol | 1.2.1.11 | 1221249.3.638_2.peg | -
choline dehydrogenase | Choline + NAD+ => betaine aldehyde + H+ + NADH | cytosol | 1.1.1.-, 1.1.1.1 | B745_RS0110570 | -
betaine-aldehyde dehydrogenase | betaine aldehyde + H2O + NAD+ => glycine betaine + 2 H+ + NADH | cytosol | 1.2.1.8 | B745_RS0110575 | -
betaine-aldehyde dehydrogenase | betaine aldehyde + H2O + NADP+ => glycine betaine + 2 H+ + NADPH | cytosol | 1.2.1.8 | B745_RS0110575 | -
pro-D[c]:oxygen oxidoreductase (deaminating) | O2 + D-proline => 1-pyrroline-2-carboxylate + Hydrogen peroxide + H+ | cytosol | 1.4.3.3 | B745_RS0115110 | -
glycerate dehydrogenase | H+ + 3-hydroxypyruvate + NADH <=> D-glycerate + NAD+ | cytosol | 1.1.1.29 | B745_RS0117000 | -
Glycerate dehydrogenase (NADP) | H+ + 3-hydroxypyruvate + NADPH <=> D-glycerate + NADP+ | cytosol | 1.1.1.79, 1.1.1.81 | B745_RS0117000 | -
homoserine dehydrogenase (NADH) | L-homoserine + NAD+ <=> L-Aspartate 4-semialdehyde + H+ + NADH | cytosol | 1.1.1.3 | 1221249.3.1796.peg or 1221249.3.3437.peg | -
homoserine dehydrogenase (NADPH) | L-homoserine + NADP+ <=> L-Aspartate 4-semialdehyde + H+ + NADPH | cytosol | 1.1.1.3 | 1221249.3.1796.peg or 1221249.3.3437.peg | -
homoserine kinase | ATP + L-homoserine => ADP + H+ + O-phosphonato-L-homoserine(2-) | cytosol | 2.7.1.39 | 1221249.3.2631_6.peg | -
Threonine Synthase | H2O + O-phosphonato-L-homoserine(2-) => phosphate + L-threonine | cytosol | 4.2.3.1 | 1221249.3.1795.peg | -
L-Threonine Deaminase | L-threonine => 2-Oxobutanoate + Ammonium | cytosol | 4.3.1.19 | 1221249.3.2121_2.peg or 1221249.3.2707_1.peg or 1221249.3.48_3.peg | -
3-Phospho-D-glycerateNAD+ 2-oxidoreductase | 3-Phospho-D-glycerate + NAD+ <=> 3-phosphonatooxypyruvate(3-) + H+ + NADH | cytosol | 1.1.1.95 | B745_RS0106820 | -
Phosphoserine Transaminase | 3-phosphonatooxypyruvate(3-) + L-glutamate => 2-Oxoglutarate + O-Phospho-L-serine | cytosol | 2.6.1.52 | 1221249.3.837_2.peg | -
Phosphoserine Phosphatase (L-Serine) | H2O + O-Phospho-L-serine => phosphate + L-serine | cytosol | 3.1.3.3 | 1221249.3.2689_4.peg or 1221249.3.2783_4.peg or 1221249.3.623_4.peg or 1221249.3.673_4.peg or 1221249.3.923_4.peg | -
Glycine Hydroxymethyltransferase, Reversible | L-serine + 5,6,7,8-Tetrahydrofolate <=> Glycine + H2O + 5,10-Methylenetetrahydrofolate | cytosol | 2.1.2.1 | 1221249.3.3242.peg | -
glycine-cleavage complex | Glycine + H+ + Lipoylprotein => S-Aminomethyldihydrolipoylprotein + CO2 | cytosol | 1.4.4.2 | B745_RS0114710 | -
glycine cleavage complex | S-Aminomethyldihydrolipoylprotein + 5,6,7,8-Tetrahydrofolate => Dihydrolipolprotein + 5,10-Methylenetetrahydrofolate + Ammonium | cytosol | 2.1.2.10 | unknown gene and B745_RS0112580 | -
glycine-cleavage complex | Dihydrolipolprotein + NAD+ => H+ + Lipoylprotein + NADH | cytosol | 1.8.1.4 | B745_RS0114580 or (B745_RS0112580 and B745_RS0114710) or (B745_RS0112580 and unknown genes | -
d_Serine deaminase | D-serine => Ammonium + Pyruvate | cytosol | 4.3.1.18 | B745_RS0110810 | -

Subsystem: Glycine, serine, alanine, and threonine metabolism